Tetrahydrobiopterin metabolism in Escherichia coli P0305260 5
Subsystem of AGORA2 Escherichia coli P0305260 5, a genome-scale metabolic model of Escherichia coli P0305260 5, version 2.01. It holds 3 reactions and 2 genes.

1. 6, 7-Dihydropteridine Reductase (DHPR), EC 1.5.1.34
   6,7-dihydrobiopterin + proton + Nicotinamide adenine dinucleotide - reduced -> Nicotinamide adenine dinucleotide + 5,6,7,8-tetrahydrobiopterin  (cytosol)
   Genes: ECP03052605_RS03175

2. GTP Cyclohydrolase I (GTPCI), EC 3.5.4.16
   GTP + Water -> 7,8-dihydroneopterin 3-triphosphate(4-) + Formate + proton  (cytosol)
   Genes: 1116194.3.2321_1.peg

3. NADPH:6, 7-Dihydropteridine Oxidoreductase Ec:1.5.1.34 (r0398)
   6,7-dihydrobiopterin + proton + Nicotinamide adenine dinucleotide phosphate - reduced -> Nicotinamide adenine dinucleotide phosphate + 5,6,7,8-tetrahydrobiopterin  (cytosol)
   Genes: ECP03052605_RS03175